Carbon fixation in photosynthetic organisms in Acetobacter senegalensis
Subsystem of KBase model GCF_001499615.1, a genome-scale metabolic model of Acetobacter senegalensis. It holds 3 reactions and 4 genes.
The model file names no subsystems; reactions are grouped by the subsystem or pathway that their identifiers have in BiGG, VMH, KEGG or MetaCyc, so a group may be only a fragment of its pathway.

1. Sedoheptulose 1,7-bisphosphate D-glyceraldehyde-3-phosphate-lyase, EC 4.1.2.-, 4.1.2.13
   Sedoheptulose 1,7-bisphosphate ⇌ Glycerone-phosphate + D-Erythrose4-phosphate  (cytosol)
   Genes: ASN_RS10325
   KEGG R01829

2. D-Fructose 6-phosphate:D-glyceraldehyde-3-phosphate glycolaldehyde transferase, EC 2.2.1.1
   D-fructose-6-phosphate + Glyceraldehyde3-phosphate ⇌ D-Xylulose5-phosphate + D-Erythrose4-phosphate  (cytosol)
   Genes: tkt [ASN_RS12260] and ASN_RS06860
   KEGG R01067

3. D-fructose-6-phosphate D-erythrose-4-phosphate-lyase (adding phosphate; acetyl-phosphate-forming), EC 4.1.2.22
   Phosphate + D-fructose-6-phosphate → H2O + Acetylphosphate + D-Erythrose4-phosphate  (cytosol)
   Genes: ASN_RS09980
   KEGG R00761

Genes: ASN_RS10325, ASN_RS09980, tkt, ASN_RS06860